One subsystem of Lactobacillus plantarum strain CIF17AN2 (Tjmoutinho/Lactobacillus), a genome-scale metabolic model of Lactiplantibacillus plantarum: 8 reactions and 9 genes.
The model file names no subsystems; reactions are grouped by the subsystem or pathway that their identifiers have in BiGG, VMH, KEGG or MetaCyc, so a group may be only a fragment of its pathway.

1. Nicotinamide amidohydrolase, EC 3.5.1.19, 3.5.1.4
   H2O + Nicotinamide -> NH3 + Niacin  (cytosol)
   Genes: 1590_._344_._peg_._869

2. Nicotinate D-ribonucleotide:diphosphate phosphoribosyltransferase, EC 2.4.2.11
   PPi + Nicotinate ribonucleotide <-> PRPP + Niacin  (cytosol)
   Genes: 1590_._344_._peg_._2237 or 1590_._344_._peg_._739

3. Nicotinate-nucleotide:pyrophosphate phosphoribosyltransferase (carboxylating), EC 2.4.2.19
   H+ + PRPP + Quinolinate -> CO2 + PPi + Nicotinate ribonucleotide  (cytosol)
   Genes: 1590_._344_._peg_._1512

4. ATP:nicotinamide-nucleotide adenylyltransferase, EC 2.7.7.1, 2.7.7.18
   ATP + Nicotinate ribonucleotide <-> PPi + Deamido-NAD  (cytosol)
   Genes: 1590_._344_._peg_._883 or 1590_._344_._peg_._883

5. deamido-NAD+:ammonia ligase (AMP-forming), EC 6.3.1.5, 6.3.5.1
   ATP + NH3 + Deamido-NAD -> NAD + PPi + AMP + 2 H+  (cytosol)
   Genes: 1590_._344_._peg_._2238

6. ATP:N-ribosylnicotinamide 5'-phosphotransferase, EC 2.7.1.22
   ATP + N-Ribosylnicotinamide <-> ADP + H+ + Nicotinamide ribonucleotide  (cytosol)
   Genes: 1590_._344_._peg_._1298 or 1590_._344_._peg_._570

7. ATP:nicotinamide-nucleotide adenylyltransferase, EC 2.7.7.1, 2.7.7.18
   ATP + Nicotinamide ribonucleotide <-> NAD + PPi  (cytosol)
   Genes: 1590_._344_._peg_._883

8. ATP:NAD+ 2'-phosphotransferase, EC 2.7.1.23
   ATP + NAD <-> NADP + ADP + H+  (cytosol)
   Genes: 1590_._344_._peg_._1270

Subsystem: Nicotinate and nicotinamide metabolism